# Phosphatidylcholine Biosynthesis PC(20:5(5Z,8Z,11Z,14Z,17Z)/20:4(8Z,11Z,14Z,17Z)) (PW168279)

Organism: Rattus norvegicus
Category: Metabolic
Propagated by homology from PW015655

## Description
Phosphatidylcholines (PC) are a class of phospholipids that incorporate a phosphocholine headgroup into a diacylglycerol backbone. They are the most abundant phospholipid in eukaryotic cell membranes and has both structural and signalling roles. In eukaryotes, there exist two phosphatidylcholine biosynthesis pathways: the Kennedy pathway and the methylation pathway. The Kennedy pathway begins with the direct phosphorylation of free choline into phosphocholine followed by conversion into CDP-choline and subsequently phosphatidylcholine. It is the major synthesis route in animals. The methylation pathway involves the 3 successive methylations of phosphatidylethanolamine to form phosphatidylcholine. The first reaction of the Kennedy pathway involves the cytosol-localized enzyme choline/ethanolamine kinase catalyzing the conversion of choline into phosphocholine. Second, choline-phosphate cytidylyltransferase, localized to the endoplasmic reticulum membrane, catalyzes the conversion of phosphocholine to CDP-choline. Last, choline/ethanolaminephosphotransferase catalyzes phosphatidylcholine biosynthesis from CDP-choline. It requires either magnesium or manganese ions as cofactors. A parallel Kennedy pathway forms phosphatidylethanolamine from ethanolamine - the only difference being a different enzyme, ethanolamine-phosphate cytidylyltransferase, catalyzing the second step. Phosphatidylethanolamine is also synthesized from phosphatidylserine in the mitochondrial membrane by phosphatidylserine decarboxylase. Phosphatidylethanolamine funnels into the methylation pathway in which phosphatidylethanolamine N-methyltransferase (PEMT) then catalyzes three sequential N-methylation steps to convert phosphatidylethanolamine to phosphatidylcholine. PEMT uses S-adenosyl-L-methionine as a methyl donor.

## Proteins
Ethanolamine-phosphate cytidylyltransferase (Pcyt2, Q6AZ30); Ethanolamine-phosphate cytidylyltransferase (Pcyt2, O88637); Phosphatidylethanolamine N-methyltransferase (Pemt, Q08388); Phosphatidylethanolamine N-methyltransferase (Pemt, Q5BK89); Choline-phosphate cytidylyltransferase; Choline/ethanolamine kinase; Choline/EthanolaminePhosphoTransferase

## Genes in the diagram
Pcyt1b, Etnk2, Selenoi, Pisd

## Metabolites
Adenosine diphosphate; Adenosine triphosphate; Carbon dioxide; CDP-Choline; CDP-ethanolamine; Choline; Cytidine monophosphate; Cytidine triphosphate; DG(20:5(5Z,8Z,11Z,14Z,17Z)/20:4(8Z,11Z,14Z,17Z)/0:0); Ethanolamine; Hydrogen Ion; O-Phosphoethanolamine; PC(20:5(5Z,8Z,11Z,14Z,17Z)/20:4(8Z,11Z,14Z,17Z)); PE(20:5(5Z,8Z,11Z,14Z,17Z)/20:4(8Z,11Z,14Z,17Z)); PE-NMe(20:5(5Z,8Z,11Z,14Z,17Z)/20:4(8Z,11Z,14Z,17Z)); PE-NMe2(20:5(5Z,8Z,11Z,14Z,17Z)/20:4(8Z,11Z,14Z,17Z)); Phosphorylcholine; PS(20:5(5Z,8Z,11Z,14Z,17Z)/20:4(8Z,11Z,14Z,17Z)); Pyrophosphate; S-Adenosylhomocysteine; S-Adenosylmethionine

## Reactions among these elements
1. Ethanolamine + Adenosine triphosphate => O-Phosphoethanolamine + Adenosine diphosphate + Hydrogen Ion; catalysed by Choline/ethanolamine kinase (Chka)
2. Cytidine triphosphate + O-Phosphoethanolamine => Pyrophosphate + CDP-ethanolamine; catalysed by Ethanolamine-phosphate cytidylyltransferase (Pcyt2)
3. CDP-ethanolamine + DG(20:5(5Z,8Z,11Z,14Z,17Z)/20:4(8Z,11Z,14Z,17Z)/0:0) => Cytidine monophosphate + PE(20:5(5Z,8Z,11Z,14Z,17Z)/20:4(8Z,11Z,14Z,17Z)); catalysed by Choline/ethanolaminephosphotransferase
4. S-Adenosylmethionine + PE(20:5(5Z,8Z,11Z,14Z,17Z)/20:4(8Z,11Z,14Z,17Z)) => S-Adenosylhomocysteine + PE-NMe(20:5(5Z,8Z,11Z,14Z,17Z)/20:4(8Z,11Z,14Z,17Z)); catalysed by Phosphatidylethanolamine N-methyltransferase
5. PE-NMe(20:5(5Z,8Z,11Z,14Z,17Z)/20:4(8Z,11Z,14Z,17Z)) + S-Adenosylmethionine => PE-NMe2(20:5(5Z,8Z,11Z,14Z,17Z)/20:4(8Z,11Z,14Z,17Z)) + S-Adenosylhomocysteine; catalysed by Phosphatidylethanolamine N-methyltransferase
6. S-Adenosylmethionine + PE-NMe2(20:5(5Z,8Z,11Z,14Z,17Z)/20:4(8Z,11Z,14Z,17Z)) => S-Adenosylhomocysteine + PC(20:5(5Z,8Z,11Z,14Z,17Z)/20:4(8Z,11Z,14Z,17Z)); catalysed by Phosphatidylethanolamine N-methyltransferase
7. Choline + Adenosine triphosphate => Phosphorylcholine + Adenosine diphosphate; catalysed by Choline/ethanolamine kinase (Chka)
8. Phosphorylcholine + Cytidine triphosphate + Hydrogen Ion => CDP-Choline + Pyrophosphate; catalysed by Choline-phosphate cytidylyltransferase (Pcyt1a)
9. CDP-Choline + DG(20:5(5Z,8Z,11Z,14Z,17Z)/20:4(8Z,11Z,14Z,17Z)/0:0) => Cytidine monophosphate + Hydrogen Ion + PC(20:5(5Z,8Z,11Z,14Z,17Z)/20:4(8Z,11Z,14Z,17Z)); catalysed by Choline/ethanolaminephosphotransferase
10. Phosphorylcholine => CDP-Choline; catalysed by Choline-phosphate cytidylyltransferase A (Pcyt2)
11. PS(20:5(5Z,8Z,11Z,14Z,17Z)/20:4(8Z,11Z,14Z,17Z)) => PE(20:5(5Z,8Z,11Z,14Z,17Z)/20:4(8Z,11Z,14Z,17Z)) + Carbon dioxide; catalysed by Phosphatidylserine decarboxylase